Path2Models BMID000000141418: Terpenoid backbone biosynthesis
Organism: Dehalococcoides ethenogenes (strain 195)
14 reactions and 22 genes.
The model assigns no subsystems; reactions are grouped by the KEGG pathway of their KEGG reaction, so a group may be only a fragment of its pathway. Arrows are two-way because the pipeline did not curate directions.

- H(+) + pyruvate + D-glyceraldehyde 3-phosphate <-> CO(2) + 1-deoxy-D-xylulose 5-phosphate(2-) in the intracellular. 1-Deoxy-D-xylulose-5-phosphate pyruvate-lyase (carboxylating) (EC 2.2.1.7), encoded by dxs [DET0745] or MetaCyc_GJNF_746_MONOMER. KEGG R05636.
- H(+) + NADPH + 1-deoxy-D-xylulose 5-phosphate(2-) <-> 2-C-methyl-D-erythritol 4-phosphate(2-) + NADP(+) in the intracellular. 1-Deoxy-D-xylulose-5-phosphate isomeroreductase (EC 1.1.1.267), encoded by DET_RS02065 [DET0371] or MetaCyc_GJNF_371_MONOMER. KEGG R05688.
- H(+) + diphosphate(3-) + 4-CDP-2-C-methyl-D-erythritol(2-) <-> H(+) + 2-C-methyl-D-erythritol 4-phosphate(2-) + CTP(3-) in the intracellular. CTP: 2-C-Methyl-D-erythritol 4-phosphate cytidylyltransferase (EC 2.7.7.60), encoded by DET_RS00280 [DET0059] or MetaCyc_GJNF_59_MONOMER. KEGG R05633.
- Dimethylallyl diphosphate + H2O + NADP(+) <-> H(+) + NADPH + 1-hydroxy-2-methyl-2-(E)-butenyl 4-diphosphate in the intracellular. dimethyallyl diphosphate:NADP+ oxidoreductase (EC 1.17.1.2), encoded by ispH [DET1344] or MetaCyc_GJNF_1345_MONOMER. KEGG R07219.
- H(+) + 2-C-methyl-D-erythritol 2,4-cyclic diphosphate(2-) + 2 reduced ferredoxin <-> 2 oxidized ferredoxin + H2O + 1-hydroxy-2-methyl-2-(E)-butenyl 4-diphosphate in the intracellular. (E)-4-hydroxy-3-methylbut-2-en-1-yl-diphosphate:oxidized ferredoxin oxidoreductase (hydrating) (EC 1.17.7.1), encoded by ispG [DET0369] or MetaCyc_GJNF_369_MONOMER. KEGG R08689.
- Dimethylallyl diphosphate + H2O + NAD(+) <-> H(+) + NADH(2-) + 1-hydroxy-2-methyl-2-(E)-butenyl 4-diphosphate in the intracellular. R08210 (EC 1.17.1.2), encoded by ispH [DET1344]. KEGG R08210.
- H2O + NADP(+) + Isopentenyl diphosphate <-> H(+) + NADPH + 1-hydroxy-2-methyl-2-(E)-butenyl 4-diphosphate in the intracellular. isopentenyl-diphosphate:NAD(P)+ oxidoreductase (EC 1.17.1.2), encoded by ispH [DET1344] or MetaCyc_GJNF_1345_MONOMER. KEGG R05884.
- H2O + NAD(+) + Isopentenyl diphosphate <-> H(+) + NADH(2-) + 1-hydroxy-2-methyl-2-(E)-butenyl 4-diphosphate in the intracellular. isopentenyl-diphosphate:NAD+ oxidoreductase (EC 1.17.1.2), encoded by ispH [DET1344]. KEGG R08209.
- H(+) + 4-CDP-2-C-methyl-D-erythritol 2-phosphate + ADP <-> 4-CDP-2-C-methyl-D-erythritol(2-) + ATP in the intracellular. ATP:4-(Cytidine 5'-diphospho)-2-C-methyl-D-erythritol 2-phosphotransferase (EC 2.7.1.148), encoded by ispE [DET0405] or MetaCyc_GJNF_405_MONOMER. KEGG R05634.
- 4-CDP-2-C-methyl-D-erythritol 2-phosphate <-> 2-C-methyl-D-erythritol 2,4-cyclic diphosphate(2-) + CMP in the intracellular. 2-Phospho-4-(cytidine 5'-diphospho)-2-C-methyl-D-erythritol CMP-lyase (cyclizing) (EC 4.6.1.12), encoded by ispF [DET0060] or MetaCyc_GJNF_60_MONOMER. KEGG R05637.
- Dimethylallyl diphosphate <-> Isopentenyl diphosphate in the intracellular. Isopentenyl-diphosphate delta3-delta2-isomerase (EC 5.3.3.2), no gene assigned. KEGG R01123.
- Farnesyl diphosphate + 8 Isopentenyl diphosphate <-> 8 diphosphate(3-) + Undecaprenyl diphosphate in the intracellular. (2E,6E)-farnesyl-diphosphate:isopentenyl-diphosphate cistransferase (adding 8 isopentenyl units) (EC 2.5.1.31), encoded by DET_RS02075 [DET0373] or MetaCyc_GJNF_666_MONOMER or MetaCyc_GJNF_668_MONOMER or MetaCyc_GJNF_700_MONOMER or MetaCyc_GJNF_702_MONOMER or MetaCyc_GJNF_373_MONOMER. KEGG R06447.
- Farnesyl diphosphate + 5 Isopentenyl diphosphate <-> 5 diphosphate(3-) + all-trans-Octaprenyl diphosphate in the intracellular. (2E,6E)-farnesyl-diphosphate:isopentenyl-diphosphate farnesyltranstransferase (adding 5 isopentenyl units) (EC 2.5.1.90), encoded by DET_RS02155 [DET0389]. KEGG R09248.
- Farnesyl diphosphate + 4 Isopentenyl diphosphate <-> 4 diphosphate(3-) + all-trans-Heptaprenyl diphosphate in the intracellular. (2E,6E)-farnesyl-diphosphate:isopentenyl-diphosphate farnesyltranstransferase (adding 4 isopentenyl units) (EC 2.5.1.30), encoded by MetaCyc_GJNF_389_MONOMER. KEGG R09247.

Genes: dxs, MetaCyc_GJNF_746_MONOMER, DET_RS02065, MetaCyc_GJNF_371_MONOMER, DET_RS00280, MetaCyc_GJNF_59_MONOMER, ispE, MetaCyc_GJNF_405_MONOMER, ispF, MetaCyc_GJNF_60_MONOMER, ispG, MetaCyc_GJNF_369_MONOMER, ispH, MetaCyc_GJNF_1345_MONOMER, DET_RS02075, MetaCyc_GJNF_666_MONOMER, MetaCyc_GJNF_668_MONOMER, MetaCyc_GJNF_700_MONOMER, MetaCyc_GJNF_702_MONOMER, MetaCyc_GJNF_373_MONOMER, DET_RS02155, MetaCyc_GJNF_389_MONOMER